One subsystem of Coxiella_burnetii_RSA_493_SEED_model (yw595/SEED), a genome-scale metabolic model of Coxiella burnetii RSA 493: 4 reactions and 3 genes.

- Acetyl-CoA + D-Glucosamine1-phosphate => CoA + H+ + N-Acetyl-D-glucosamine1-phosphate in the cytosol. Acetyl-CoA:D-glucosamine-1-phosphate N-acetyltransferase (EC 2.3.1.4), encoded by peg.1867.
- UTP + N-Acetyl-D-glucosamine1-phosphate <=> PPi + UDP-N-acetylglucosamine in the cytosol. UTP:N-acetyl-alpha-D-glucosamine-1-phosphate uridylyltransferase (EC 2.7.7.23), encoded by peg.1867.
- UDP-N-acetylglucosamine <=> UDP-N-acetyl-D-mannosamine in the cytosol. UDP-N-acetyl-D-glucosamine 2-epimerase (EC 5.1.3.14), encoded by peg.806.
- D-Glucosamine1-phosphate <=> D-Glucosamine phosphate in the cytosol. D-Glucosamine 1-phosphate 1,6-phosphomutase (EC 5.4.2.2), encoded by peg.1283.

Genes: peg.1867, peg.806, peg.1283

Subsystem: Sialic Acid Metabolism